Corynebacterium glutamicum ATCC 13032_GCF_000011325.1.seed (wupeng1998/PEAR): Reactions with no subsystem (part 2 of 2)
Organism: Corynebacterium glutamicum ATCC 13032
215 reactions and 183 genes.

reaction | equation | compartment | EC | gene rule | PMID
Lysophospholipase L2 (2-acylglycerophosphoglycerol, n-C14:0) | H2O + 2-Acyl-sn-glycero-3-phosphoglycerol tetradecanoyl <=> H+ + Glycerophosphoglycerol + Myristic acid | cytosol | 3.1.1.5 | CGL_RS12815 [WP_011265970.1] or CGL_RS09960 [WP_003861718.1] | -
Lysophospholipase L2 (2-acylglycerophosphoglycerol, n-C18:1) | H2O + 2-Acyl-sn-glycero-3-phosphoglycerol octadec-11-enoyl <=> H+ + Glycerophosphoglycerol + octadecenoate | cytosol | 3.1.1.5 | CGL_RS12815 [WP_011265970.1] or CGL_RS09960 [WP_003861718.1] | -
Lysophospholipase L1 (2-acylglycerophosphoglycerol, n-C14:0) (periplasm) | H2O + 1-Acyl-sn-glycero-3-phosphoglycerol tetradecanoyl <=> H+ + Glycerophosphoglycerol + Myristic acid | cytosol | 3.1.1.5 | CGL_RS12815 [WP_011265970.1] or CGL_RS09960 [WP_003861718.1] | -
Lysophospholipase L1 (2-acylglycerophosphoglycerol, n-C18:1) (periplasm) | H2O + 1-Acyl-sn-glycero-3-phosphoglycerol octadec-11-enoyl <=> H+ + Glycerophosphoglycerol + octadecenoate | cytosol | 3.1.1.5 | CGL_RS12815 [WP_011265970.1] or CGL_RS09960 [WP_003861718.1] | -
Lysophospholipase L2 (2-acylglycerophosphoglycerol, n-C16:1) | H2O + 2-Acyl-sn-glycero-3-phosphoglycerol hexadec-9-enoyl <=> H+ + Glycerophosphoglycerol + hexadecenoate | cytosol | 3.1.1.5 | CGL_RS12815 [WP_011265970.1] or CGL_RS09960 [WP_003861718.1] | -
fatty-acid--CoA ligase (hexadecenoate), peroxisomal | ATP + CoA + hexadecenoate => PPi + AMP + Hexadecenoyl-CoA | cytosol | - | CGL_RS01490 [WP_011013532.1] or CGL_RS02045 [WP_003855494.1] or CGL_RS11385 [WP_003859440.1] | -
Lysophospholipase L2 (2-acylglycerophosphoethanolamine, n-C16:1) | H2O + 2-Acyl-sn-glycero-3-phosphoethanolamine hexadec-9-enoyl <=> H+ + Glycerophosphoethanolamine + hexadecenoate | cytosol | 3.1.1.5 | CGL_RS12815 [WP_011265970.1] or CGL_RS09960 [WP_003861718.1] | -
Lysophospholipase L1 (2-acylglycerophosphoethanolamine, n-C14:1) (periplasm) | H2O + 1-Acyl-sn-glycero-3-phosphoethanolamine tetradec-7-enoyl <=> H+ + Glycerophosphoethanolamine + tetradecenoate | cytosol | 3.1.1.5 | CGL_RS12815 [WP_011265970.1] or CGL_RS09960 [WP_003861718.1] | -
fatty-acid--CoA ligase (octadecenoate) | ATP + CoA + octadecenoate => PPi + AMP + Octadecenoyl-CoA | cytosol | - | CGL_RS01490 [WP_011013532.1] or CGL_RS02045 [WP_003855494.1] or CGL_RS11385 [WP_003859440.1] | -
1-tetradecanoyl-sn-glycerol 3-phosphate O-acyltransferase (n-C14:0) | H+ + Myristoyl-ACP + 1-tetradecanoyl-sn-glycerol 3-phosphate => ACP + 1,2-ditetradecanoyl-sn-glycerol 3-phosphate | cytosol | 2.3.1.51 | CGL_RS10845 [WP_011014941.1] or CGL_RS14400 [WP_011015469.1] | -
CDP-diacylglycerol synthetase (n-C14:0) | CTP + 1,2-ditetradecanoyl-sn-glycerol 3-phosphate => PPi + H+ + CDP-1,2-ditetradecanoylglycerol | cytosol | 2.7.7.41 | CGL_RS10055 [WP_003857552.1] | -
isohexadecanoyl-phosphatidate cytidylyltransferase | CTP + 1,2-diisohexadecanoyl-sn-glycerol 3-phosphate => PPi + H+ + CDP-1,2-diisohexadecanoylglycerol | cytosol | 2.7.7.41 | CGL_RS10055 [WP_003857552.1] | -
Methyltransferase | S-Adenosyl-L-methionine + Tetrahydropteroyltri-L-glutamate => S-Adenosyl-homocysteine + H+ + 5-Methyltetrahydropteroyltri-L-glutamate | cytosol | 2.1.1.- | metE [WP_011014148.1] | -
CDP-diacylglycerol synthetase (n-C14:1) | CTP + 1,2-ditetradec-7-enoyl-sn-glycerol 3-phosphate => PPi + H+ + CDP-1,2-ditetradec-7-enoylglycerol | cytosol | 2.7.7.41 | CGL_RS10055 [WP_003857552.1] | -
NADH dehydrogenase (menaquinone-8 & 0 protons) | NADH + H+ + Menaquinone 8 => NAD + Menaquinol 8 | cytosol | 1.6.5.3 | CGL_RS07330 [WP_003863745.1] | -
FMNH2-dependent monooxygenase (sulfoacetate) | O2 + FMNH2 + Sulfoacetate => H2O + Glyoxalate + FMN + H+ + Sulfite | cytosol | - | CGL_RS06080 [WP_011014210.1] or CGL_RS05080 [WP_011014051.1] | -
aldehyde dehydrogenase (glyoxylate, NAD) | H2O + NAD + Glyoxalate <=> NADH + 2 H+ + Oxalate | cytosol | - | exaC [WP_011015386.1] | -
RXN-13329 | NH3 + Glyoxalate => H2O + Iminoglycine | cytosol | - | - | -
dihydroorotic acid (menaquinone-8) | S-Dihydroorotate + Menaquinone 8 => Orotate + Menaquinol 8 | cytosol | 1.3.3.1 | CGL_RS07605 [WP_011014420.1] | -
(S)-Malate:oxygen oxidoreductase | O2 + L-Malate => H2O2 + Oxaloacetate | cytosol | 1.1.3.3 | mqo [WP_011014814.1] | -
NAD kinase (dTTP) | NAD + TTP => NADP + H+ + dTDP | cytosol | 2.7.1.23 | CGL_RS07070 [WP_011014345.1] | -
methionyl aminopeptidase | H2O + gly-pro-L => Glycine + L-Proline | cytosol | - | CGL_RS08100 [WP_011014485.1] or CGL_RS10940 [WP_011014957.1] or CGL_RS01765 [WP_011013579.1] or pepN [WP_011015108.1] or map [WP_020948601.1] or map [WP_011013728.1] | -
proline oxidase | L-Proline + Ubiquinone-8 => H+ + 1-Pyrroline-5-carboxylate + Ubiquinol-8 | cytosol | 1.5.1.2 | CGL_RS00545 [WP_172820765.1] | -
FACOAL150(anteiso) | ATP + CoA + fa4 => PPi + AMP + fa4coa | cytosol | 6.2.1.3 | CGL_RS01490 [WP_011013532.1] or CGL_RS02045 [WP_003855494.1] or CGL_RS11385 [WP_003859440.1] | -
isotetradecanoyl-phosphatidate cytidylyltransferase | CTP + 1,2-diisotetradecanoyl-sn-glycerol 3-phosphate => PPi + H+ + CDP-1,2-diisotetradecanoylglycerol | cytosol | 2.7.7.41 | CGL_RS10055 [WP_003857552.1] | -
lactate oxidation | L-Lactate + Ubiquinone-8 => Pyruvate + Ubiquinol-8 | cytosol | 1.1.2.3 | CGL_RS14490 [WP_011015483.1] or lldD [WP_011015490.1] | -
UTP:pyruvate 2-O-phosphotransferase | Pyruvate + UTP => UDP + Phosphoenolpyruvate + H+ | cytosol | 2.7.1.40 | pyk [WP_011014873.1] | -
CTP:pyruvate 2-O-phosphotransferase | Pyruvate + CTP => Phosphoenolpyruvate + H+ + CDP | cytosol | 2.7.1.40 | pyk [WP_011014873.1] | -
2-Acetolactate pyruvate-lyase (carboxylating) | Pyruvate + 2-Hydroxyethyl-ThPP => TPP + ALCTT | cytosol | 2.2.1.6 | - | -
(S)-2-Aceto-2-hydroxybutanoate pyruvate-lyase (carboxylating) | 2-Oxobutyrate + 2-Hydroxyethyl-ThPP <=> TPP + 2-Aceto-2-hydroxybutanoate | cytosol | 2.2.1.6 | ilvN [WP_006286979.1] and CGL_RS06330 [WP_011014246.1] | -
Undecaprenyl-diphospho-N-acetylmuramoyl-(N-acetylglucosamine)- | ATP + NH3 + Undecaprenyl-diphospho-N-acetylmuramoyl-(N-acetylglucosamine)-L-alanyl-D-glutamyl-L-lysyl-D-alanyl-D-alanine => ADP + Phosphate + H+ + Undecaprenyl-diphospho-N-acetylmuramoyl-(N-acetylglucosamine)-L-alanyl-D-glutaminyl-L-lysyl-D-alanyl-D-alanine | cytosol | 6.3.1.2 | glnA [WP_011014960.1] or CGL_RS11045 [WP_003856962.1] | -
myo-Inositol-1-phosphate synthase | Inositol 1-phosphate <=> D-glucose-6-phosphate | cytosol | - | CGL_RS14930 [WP_003855107.1] | -
D-glucose-6-phosphate aldose-ketose-isomerase | D-glucose-6-phosphate <=> D-fructose-6-phosphate | cytosol | 5.3.1.9 | pgi [WP_011013928.1] | -
D-mannose-6-phosphate aldose-ketose-isomerase | D-mannose-6-phosphate <=> D-fructose-6-phosphate | cytosol | 5.3.1.8 | manA [WP_011013865.1] | -
guanylate kinase (GMP:dATP) | H+ + dATP + GMP <=> GDP + dADP | cytosol | - | gmk [WP_003855988.1] | -
murein D,D-carboxypeptidase (murein5p4p) (periplasm) | H2O + two linked disacharide pentapeptide and tetrapeptide murein units (uncrosslinked, middle of chain) <=> D-Alanine + two linked disacharide tetrapeptide murein units (uncrosslinked, middle of chain) | cytosol | 3.4.16.4 | CGL_RS03395 [WP_172820760.1] or dacB [WP_011015319.1] | -
murein D,D-carboxypeptidase (murein5px4p) (periplasm) | H2O + two disacharide linked murein units, pentapeptide crosslinked tetrapeptide (A2pm->D-ala) (middle of chain) <=> D-Alanine + two disacharide linked murein units, tetrapeptide corsslinked tetrapeptide (A2pm->D-ala) (middle of chain) | cytosol | 3.4.16.4 | CGL_RS03395 [WP_172820760.1] or dacB [WP_011015319.1] | -
D-alanine-poly(phosphoribitol) ligase | 45 ATP + 45 D-Alanine + Prenol-45n teichoic acid => Prenol-45n teichoic acid-alanine substituted + 45 PPi + 45 AMP + 90 H+ | cytosol | 6.1.1.13 | - | -
stearoyl-lipoteichoic acid synthesis (n=24), unlinked, D-alanine substituted | 24 ATP + 24 D-Alanine + Stearoyllipoteichoic acid (n=24), linked, unsubstituted => 24 PPi + 24 AMP + 48 H+ + Stearoyllipoteichoic acid (n=24), linked, D-alanine substituted | cytosol | - | - | -
murein D,D-endopeptidase (murein4px4p) (periplasm) | H2O + two disacharide linked murein units, tetrapeptide corsslinked tetrapeptide (A2pm->D-ala) (middle of chain) <=> two linked disacharide tetrapeptide murein units (uncrosslinked, middle of chain) | cytosol | - | CGL_RS03395 [WP_172820760.1] or dacB [WP_011015319.1] | -
Ferrocytochrome-c:oxygen oxidoreductase | O2 + 4 H+ + 4 Cytochrome c2+ => 2 H2O + 4 Cytochrome c3+ | cytosol | 1.7.2.1, 1.9.3.1 | ctaF [WP_011014950.1] or ctaD [WP_011015188.1] or ctaC [WP_011014951.1] or ctaE [WP_011014948.1] | -
CDP-diacylglycerol synthetase (n-C12:0) | CTP + 1,2-didodecanoyl-sn-glycerol 3-phosphate => PPi + H+ + CDP-1,2-didodecanoylglycerol | cytosol | 2.7.7.41 | CGL_RS10055 [WP_003857552.1] | -
aminopeptidase | H2O + Ala-Leu => L-Alanine + L-Leucine | cytosol | 3.4.13.18 | CGL_RS08100 [WP_011014485.1] or CGL_RS10940 [WP_011014957.1] or CGL_RS01765 [WP_011013579.1] or pepN [WP_011015108.1] or map [WP_020948601.1] or map [WP_011013728.1] | -
FACOAL170(anteiso) | ATP + CoA + fa12 => PPi + AMP + fa12coa | cytosol | 6.2.1.3 | CGL_RS01490 [WP_011013532.1] or CGL_RS02045 [WP_003855494.1] or CGL_RS11385 [WP_003859440.1] | -
fatty-acid-CoA thioesterase (tetradecenoate) | H2O + Tetradecenoyl-CoA => CoA + 2 H+ + tetradecenoate | cytosol | - | CGL_RS08305 [WP_011014521.1] | -
dTDP-6-deoxy-L-mannose:NADP+ 4-oxidoreductase | NADP + GDP-L-rhamnose <=> NADPH + H+ + GDP-4-oxo-L-rhamnose | cytosol | 1.1.1.133 | CGL_RS01735 [WP_011013573.1] | -
Octodecanoyl-ACP:NADP+ oxidoreductase (A-specific) | NADPH + H+ + trans-Octodec-2-enoyl-ACP => NADP + Octodecanoyl-ACP | cytosol | 1.3.1.0 | CGL_RS04205 [WP_011013920.1] or CGL_RS12390 [WP_011015170.1] | -
CDP-diacylglycerol synthetase (n-C16:1) | CTP + 1,2-dihexadec-9-enoyl-sn-glycerol 3-phosphate => PPi + H+ + CDP-1,2-dihexadec-9-enoylglycerol | cytosol | 2.7.7.41 | CGL_RS10055 [WP_003857552.1] | -
anteisopentadecanoyl-phosphatidate cytidylyltransferase | CTP + 1,2-dianteisopentadecanoyl-sn-glycerol 3-phosphate => PPi + H+ + CDP-1,2-dianteisopentadecanoylglycerol | cytosol | 2.7.7.41 | CGL_RS10055 [WP_003857552.1] | -
Lysophospholipase L2 (2-acylglycerophosphoglycerol, n-C14:1) | H2O + 2-Acyl-sn-glycero-3-phosphoglycerol tetradec-7-enoyl => H+ + Glycerophosphoglycerol + tetradecenoate | cytosol | 3.1.1.5 | CGL_RS12815 [WP_011265970.1] or CGL_RS09960 [WP_003861718.1] | -
Malate dehydrogenase (menaquinone 8 as acceptor) | L-Malate + Menaquinone 8 => Oxaloacetate + Menaquinol 8 | cytosol | 1.1.99.16 | mqo [WP_011014814.1] | -
Adenosine 3',5'-bisphosphate 3'-phosphohydrolase | H2O + Adenosine 3-5-bisphosphate => Phosphate + AMP | cytosol | 3.1.3.7 | CGL_RS04250 [WP_003862394.1] | -
(E)-octaprenyl-diphosphate:isopentenyl-diphosphate octaprenyltranstransferase | Isopentenyldiphosphate + Farnesylfarnesylgeraniol => PPi + H+ + Solanesyl diphosphate | cytosol | 2.5.1.-, 2.5.1.84, 2.5.1.85 | CGL_RS02400 [WP_011013676.1] | -
FMNH2-dependent monooxygenase (butanesulfonate) | O2 + FMNH2 + butanesulfonate => H2O + FMN + H+ + Sulfite + Butanal | cytosol | 1.14.14.5 | CGL_RS06080 [WP_011014210.1] or CGL_RS05080 [WP_011014051.1] | -
1-Deoxy-D-xylulose kinase | ATP + 1-Deoxy-D-xylulose => ADP + H+ + 1-deoxy-D-xylulose5-phosphate | cytosol | 2.7.1.- | xylB [WP_011013398.1] | -
3-Phospho-D-glyceroyl phosphate phosphohydrolase | H2O + 1,3-Bisphospho-D-glycerate => Phosphate + H+ + 3-Phosphoglycerate | cytosol | 3.6.1.7 | CGL_RS10260 [WP_003856367.1] | -
myristoyl-CoA hydrolase | H2O + Myristoyl-CoA => CoA + H+ + Myristic acid | cytosol | 3.1.2.2 | CGL_RS08305 [WP_011014521.1] | -
1-octadec-7-enoyl-sn-glycerol 3-phosphate O-acyltransferase (n-C18:1) | H+ + Octadecenoyl-ACP + 1-octadec-11-enoyl-sn-glycerol 3-phosphate => ACP + 1,2-dioctadec-11-enoyl-sn-glycerol 3-phosphate | cytosol | 2.3.1.51 | CGL_RS10845 [WP_011014941.1] or CGL_RS14400 [WP_011015469.1] | -
CDP-diacylglycerol synthetase (n-C18:1) | CTP + 1,2-dioctadec-11-enoyl-sn-glycerol 3-phosphate => PPi + H+ + CDP-1,2-dioctadec-11-enoylglycerol | cytosol | 2.7.7.41 | CGL_RS10055 [WP_003857552.1] | -
anteisoheptadecanoyl-phosphatidate cytidylyltransferase | CTP + 1,2-dianteisoheptadecanoyl-sn-glycerol 3-phosphate => PPi + H+ + CDP-1,2-dianteisoheptadecanoylglycerol | cytosol | 2.7.7.41 | CGL_RS10055 [WP_003857552.1] | -
3-Oxooctodecanoyl-ACP:malonyl-[acyl-carrier-protein] C-acyltransferase (decarboxylating) | hexadecanoyl-acp + Malonyl-acyl-carrierprotein- => CO2 + ACP + 3-Oxooctodecanoyl-ACP | cytosol | 2.3.1.0 | CGL_RS04205 [WP_011013920.1] or CGL_RS12390 [WP_011015170.1] | -
3-Hydroxyoctodecanoyl-ACP:NADP+ oxidoreductase | NADPH + H+ + 3-Oxooctodecanoyl-ACP <=> NADP + 3-Hydroxyoctodecanoyl-ACP | cytosol | 1.1.1.0 | CGL_RS04205 [WP_011013920.1] or CGL_RS12390 [WP_011015170.1] | -
nitric oxide, NAD(P)H2:oxygen oxidoreductase | NADH + 2 O2 + 2 NO => NAD + H+ + 2 Nitrate | cytosol | 1.14.12.17 | CGL_RS14140 [WP_011015425.1] | -
L-Lactate dehydrogenase (menaquinone) | L-Lactate + Menaquinone 8 => Pyruvate + Menaquinol 8 | cytosol | 1.1.2.3 | CGL_RS14490 [WP_011015483.1] or lldD [WP_011015490.1] | -
FMN-dependent monooxygenase (taurine) | O2 + Taurine + FMNH2 => H2O + FMN + H+ + Sulfite + Aminoacetaldehyde | cytosol | 1.14.14.5 | CGL_RS06080 [WP_011014210.1] or CGL_RS05080 [WP_011014051.1] | -
aldehyde dehydrogenase (aminoacetaldehyde, NAD) | H2O + NAD + Aminoacetaldehyde => NADH + Glycine + 2 H+ | cytosol | - | exaC [WP_011015386.1] | -
Lysophospholipase L2 (2-acylglycerophosphoethanolamine, n-C14:1) | H2O + 2-Acyl-sn-glycero-3-phosphoethanolamine tetradec-7-enoyl => H+ + Glycerophosphoethanolamine + tetradecenoate | cytosol | 3.1.1.5 | CGL_RS12815 [WP_011265970.1] or CGL_RS09960 [WP_003861718.1] | -
ATP:5-dehydro-2-deoxy-D-gluconate 6-phosphotransferase | ATP + DKH => ADP + H+ + DKHP | cytosol | - | iolC [WP_003857138.1] | -
FACOAL140(ISO) | ATP + CoA + fa1 => PPi + AMP + fa1coa | cytosol | 6.2.1.3 | CGL_RS01490 [WP_011013532.1] or CGL_RS02045 [WP_003855494.1] or CGL_RS11385 [WP_003859440.1] | -
CDP-diacylglycerol synthetase (n-C16:0) | CTP + 1,2-dihexadecanoyl-sn-glycerol 3-phosphate => PPi + H+ + CDP-1,2-dihexadecanoylglycerol | cytosol | 2.7.7.41 | CGL_RS10055 [WP_003857552.1] | -
FMNH2-dependent monooxygenase (ethanesulfonate) | O2 + FMNH2 + ethanesulfonate => H2O + FMN + H+ + Acetaldehyde + Sulfite | cytosol | - | CGL_RS06080 [WP_011014210.1] or CGL_RS05080 [WP_011014051.1] | -
nitric oxide, NADPH2:oxygen oxidoreductase | NADPH + 2 O2 + 2 NO => NADP + H+ + 2 Nitrate | cytosol | 1.14.12.17 | CGL_RS14140 [WP_011015425.1] | -
PPTT | Isopentenyldiphosphate + pendp => PPi + H+ + all-trans-Hexaprenyl diphosphate | cytosol | 2.5.1.-, 2.5.1.33 | CGL_RS02400 [WP_011013676.1] | -
trans-hexaprenyltranstransferase | Isopentenyldiphosphate + all-trans-Hexaprenyl diphosphate => PPi + H+ + all-trans-Heptaprenyl diphosphate | cytosol | 2.5.1.-, 2.5.1.30 | CGL_RS02400 [WP_011013676.1] | -
Glycerone phosphate phosphohydrolase (alkaline optimum) | H2O + Glycerone-phosphate => Phosphate + Glycerone | cytosol | 3.1.3.1, 3.1.3.2 | CGL_RS12170 [WP_011015136.1] | -
4a-hydroxytetrahydrobiopterin hydro-lyase | 4a-Hydroxytetrahydrobiopterin <=> H2O + Dihydrobiopterin | cytosol | 4.2.1.96 | CGL_RS02355 [WP_011013667.1] | -
FACOAL170(ISO) | ATP + CoA + fa11 => PPi + AMP + fa11coa | cytosol | 6.2.1.3 | CGL_RS01490 [WP_011013532.1] or CGL_RS02045 [WP_003855494.1] or CGL_RS11385 [WP_003859440.1] | -
Lysophospholipase L1 (2-acylglycerophosphoethanolamine, n-C18:0) (periplasm) | H2O + H+ + L-2-Lysophosphatidylethanolamine => Glycerophosphoethanolamine + ocdca | cytosol | 3.1.1.5 | CGL_RS12815 [WP_011265970.1] or CGL_RS09960 [WP_003861718.1] | -
FACOAL150(ISO) | ATP + CoA + fa3 => PPi + AMP + fa3coa | cytosol | 6.2.1.3 | CGL_RS01490 [WP_011013532.1] or CGL_RS02045 [WP_003855494.1] or CGL_RS11385 [WP_003859440.1] | -
isopentadecanoyl-phosphatidate cytidylyltransferase | CTP + 1,2-diisopentadecanoyl-sn-glycerol 3-phosphate => PPi + H+ + CDP-1,2-diisopentadecanoylglycerol | cytosol | 2.7.7.41 | CGL_RS10055 [WP_003857552.1] | -
Dihydrolipoamide:NAD+ oxidoreductase | NAD + Dihydrolipoamide <=> NADH + H+ + Lipoamide | cytosol | 1.8.1.4 | CGL_RS15000 [WP_041625711.1] or lpdA [WP_011013602.1] | -
Lysophospholipase L2 (2-acylglycerophosphotidate, n-C14:1) | H2O + 2-tetradec-7-enoyl-sn-glycerol 3-phosphate => 2 H+ + Glycerol-3-phosphate + tetradecenoate | cytosol | 3.1.1.5 | CGL_RS12815 [WP_011265970.1] or CGL_RS09960 [WP_003861718.1] | -
murein D,D-endopeptidase (murein4px4px4p) (periplasm) | H2O + three disacharide linked murein units (tetrapeptide crosslinked tetrapeptide (A2pm->D-ala) & tetrapeptide corsslinked tetrapeptide (A2pm->D-ala)) (middle of chain) <=> three disacharide linked murein units (tetrapeptide crosslinked tetrapeptide (A2pm->D-ala), one uncrosslinked tetrapaptide) (middle of chain) | cytosol | - | CGL_RS03395 [WP_172820760.1] or dacB [WP_011015319.1] | -
FMNH2-dependent monooxygenase | O2 + FMNH2 + Isethionate => H2O + FMN + H+ + Sulfite + Glycolaldehyde | cytosol | 1.14.14.5 | CGL_RS06080 [WP_011014210.1] or CGL_RS05080 [WP_011014051.1] | -
GLYCOLALD-DEHYDROG-RXN | NAD + Glycolaldehyde => NADH + Glycolate | cytosol | - | - | -
Undecaprenyl-diphospho-N-acetylmuramoyl-(N-acetylglucosamine)- | ATP + NH3 + Undecaprenyl-diphospho-N-acetylmuramoyl--N-acetylglucosamine-L-ala-D-glu-meso-2-6-diaminopimeloyl-D-ala-D-ala => ADP + Phosphate + H+ + Undecaprenyl-diphospho-N-acetylmuramoyl-(N-acetylglucosamine)-L-alanyl-D-glutaminyl-meso-2,6-diaminopimeloyl-D-alanyl-D-alanine | cytosol | 6.3.1.2 | glnA [WP_011014960.1] or CGL_RS11045 [WP_003856962.1] | -
1,4-alpha-glucan-branching enzyme | Phosphate + Glycogen <=> Glucose-1-phosphate + glycogen(n-1) | cytosol | - | malP [WP_011014275.1] or glgP [WP_231838273.1] | -
Maltodextrin phosphorylase (maltopentaose) | Phosphate + Maltopentaose <=> Glucose-1-phosphate + Maltotetraose | cytosol | - | malP [WP_011014275.1] or glgP [WP_231838273.1] | -
Maltodextrin phosphorylase (maltohexaose) | Phosphate + Maltohexaose <=> Glucose-1-phosphate + Maltopentaose | cytosol | - | malP [WP_011014275.1] or glgP [WP_231838273.1] | -
Acetamide amidohydrolase | H2O + Acetamide => NH3 + Acetate | cytosol | 3.5.1.4 | CGL_RS13915 [WP_011015383.1] | -
Cystathionine L-homocysteine-lyase (deaminating) | H2O + Cystathionine => NH3 + Pyruvate + Homocysteine | cytosol | 4.4.1.8 | CGL_RS11445 [WP_011015029.1] | -
4-amino-2-methyl-5-phosphomethylpyrimidine synthetase | H2O + NAD + AIR <=> NADH + 2 Formate + 4 H+ + 4-Amino-5-phosphomethyl-2-methylpyrimidine | cytosol | - | thiC [WP_011014273.1] | -
isoheptadecanoyl-phosphatidate cytidylyltransferase | CTP + 1,2-diisoheptadecanoyl-sn-glycerol 3-phosphate => PPi + H+ + CDP-1,2-diisoheptadecanoylglycerol | cytosol | 2.7.7.41 | CGL_RS10055 [WP_003857552.1] | -
Nucleoside triphosphate pyrophosphorylase (dttp) | H2O + TTP => PPi + 2 H+ + dTMP | cytosol | 3.6.1.- | CGL_RS04860 [WP_011014016.1] | -
Amylomaltase (maltohexaose) | Maltose + Maltohexaose <=> D-Glucose + Maltoheptaose | cytosol | 2.4.1.25 | malQ [WP_011015019.1] | -
rxn42230_c0 | 2 ATP + Reduced-Flavoproteins + 2 Cbi(II) <=> 3 H+ + 2 Triphosphate + 2 Adenosyl cobinamide + Oxidized-Flavoproteins | cytosol | 2.5.1.17 | CGL_RS12750 [WP_011015213.1] | -
adenylate kinase (Inorganic triphosphate) | AMP + Triphosphate <=> ADP + PPi | cytosol | - | CGL_RS02805 [WP_003854403.1] | -
enterochelin synthase | 3 (2,3-Dihydroxybenzoyl)adenylate + 3 (L-Seryl)adenylate <=> 6 AMP + 9 H+ + Enterobactin | cytosol | - | CGL_RS09850 [WP_003857486.1] | -
rxn04132 | H2O + 5-Hydroxyisourate => CO2 + H+ + (R)-Allantoin | cytosol | - | - | -
rxn04133 | H2O + 5-Hydroxyisourate => CO2 + H+ + Allantoin | cytosol | - | - | -
enterobactin Fe(III) binding (spontaneous) | Enterobactin + fe3 => Fe-enterochlin | extracellular | - | - | -
DNA synthesis | 0.516638 dATP + 0.516638 dGTP + 0.516638 dCTP + 0.516638 TTP => DNA + 2.06655 PPi | cytosol | - | (topA [WP_011013552.1] and dnaA [WP_011013309.1] and (CGL_RS12155 [WP_011015134.1] or CGL_RS09280 [WP_011014705.1] or CGL_RS14860 [WP_011015545.1]) and dnaE [WP_011265882.1] and scpB [WP_011014356.1] and gyrB [WP_011013311.1] and CGL_RS08010 [WP_011014474.1] and holA [WP_011015057.1] and gyrA [WP_208396445.1] and CGL_RS07115 [WP_003863780.1] and dnaN [WP_003855336.1] and smc [WP_011014857.1] and CGL_RS01630 [WP_011013555.1] and CGL_RS01290 [WP_011013499.1]) or dnaG [WP_003857029.1] or CGL_RS10500 [WP_041625511.1] | -
mRNA synthesis | 0.524959 ATP + 0.647183 GTP + 0.398729 CTP + 0.430787 UTP => mRNA + 2.00166 PPi | cytosol | - | (CGL_RS02505 [WP_011013691.1] or rpoB [WP_011265569.1]) and rnpA [WP_003860977.1] and rnc [WP_003861938.1] and CGL_RS09510 [WP_011265837.1] and CGL_RS02840 [WP_011013731.1] and (CGL_RS02505 [WP_011013691.1] or rpoB [WP_011265569.1]) and nusA [WP_003861701.1] | -
TECA4S | 30 UDP-N-acetyl-D-galactosamine + H2O + 30 UDP-glucose => 30 UDP + 30 H+ + 30 UMP + tcam | cytosol | - | - | -
Fatty acid biosynthesis (n-C18:0) | 16 NADPH + 15 H+ + Acetoacetyl-ACP + 7 Malonyl-acyl-carrierprotein- => Octadecanoyl-ACP + 8 H2O + 16 NADP + 7 CO2 + 7 ACP | cytosol | - | - | -
1-octadecanoyl-sn-glycerol 3-phosphate O-acyltransferase (n-C18:0) | 2 H+ + Octadecanoyl-ACP + 1-octadecanoyl-sn-glycerol 3-phosphate => ACP + 1,2-dioctadecanoyl-sn-glycerol 3-phosphate | cytosol | 2.3.1.51 | - | -
CDP-diacylglycerol synthetase (n-C18:0) | CTP + 1,2-dioctadecanoyl-sn-glycerol 3-phosphate => PPi + H+ + CDP-1,2-dioctadecanoylglycerol | cytosol | 2.7.7.41 | CGL_RS10055 [WP_003857552.1] | -
Phosphatidate phosphatase (n-C18:0) | H2O + 1,2-dioctadecanoyl-sn-glycerol 3-phosphate => Phosphate + H+ + 1,2-Diacyl-sn-glycerol dioctadecanoyl | cytosol | 3.1.3.4 | - | -
stearoyl-UDP-glucosyltransferase (monoglucosyl) | 1,2-Diacyl-sn-glycerol dioctadecanoyl + UDP-glucose => Monoglucosyl-1,2 distearoylglycerol + UDP | cytosol | - | - | -
stearoyl-UDP-glucosyltransferase (diglucosyl) | UDP-glucose + Monoglucosyl-1,2 distearoylglycerol => UDP + Diglucosyl-1,2 distearoylglycerol | cytosol | - | - | -
stearoyl-lipoteichoic acid synthesis (n=24), linked, unsubstituted | 24 CDPglycerol + Diglucosyl-1,2 distearoylglycerol => 24 CMP + 24 H+ + Stearoyllipoteichoic acid (n=24), linked, unsubstituted | cytosol | 2.7.8.12 | - | -
stearoyl-lipoteichoic acid synthesis (n=24), linked, N-acetylglucosamine substituted | 24 UDP-N-acetylglucosamine + Stearoyllipoteichoic acid (n=24), linked, unsubstituted => 24 UDP + Stearoyllipoteichoic acid (n=24), linked, N-acetyl-D-glucosamine | cytosol | 2.7.8.- | - | -
stearoyl-lipoteichoic acid synthesis (n=24), linked, glucose substituted | 24 UDP-glucose + Stearoyllipoteichoic acid (n=24), linked, unsubstituted => 24 UDP + Stearoyllipoteichoic acid (n=24), linked, glucose substituted | cytosol | 2.4.1.52 | - | -
CDP-glycerol:poly(glycerophosphate) glycerophosphotransferase | 45 CDPglycerol + N-Acetyl-beta-D-mannosaminyl-1,4-N-acetyl-D- glucosaminyldiphosphoundecaprenol => 45 CMP + 45 H+ + Prenol-45n teichoic acid | cytosol | 2.7.8.12 | - | -
Poly(glycerol-phosphate) alpha-glucosyltransferase | Prenol-45n teichoic acid + 45 UDP-glucose => 45 UDP + Prenol-45n teichoic acid-glucose substituted | cytosol | 2.4.1.52 | - | -
riboflavin synthase alpha chain | 5-Amino-6--5-phosphoribitylaminouracil + 4--1-D-Ribitylamino-5-aminouracil => Phosphate + 2 6-7-Dimethyl-8--1-D-ribityllumazine | cytosol | - | - | -
4-amino-2-methyl-5-phosphomethylpyrimidine synthetase | H2O + AIR => 2 Formate + 4 H+ + 4-Amino-5-phosphomethyl-2-methylpyrimidine | cytosol | - | - | -
rxn47493_c0 | NH3 + phosphoribulosylformimino-AICAR-phosphate => H2O + H+ + D-erythro-imidazol-glycerol-phosphate + AICAR | cytosol | - | - | -
biotin-carboxyl-carrier-protein:carbon-dioxide ligase (ADP-forming) | ATP + H2CO3 + Holo-[carboxylase] => ADP + Phosphate + H+ + Carboxybiotin-carboxyl-carrier protein | cytosol | 6.3.4.14 | CGL_RS03495 [WP_011013826.1] and CGL_RS03495 [WP_011013826.1] | -
Acetyl-CoA:carbon-dioxide ligase (ADP-forming) | Acetyl-CoA + Carboxybiotin-carboxyl-carrier protein => Malonyl-CoA + Holo-[carboxylase] | cytosol | 6.4.1.2 | CGL_RS04180 [WP_011013915.1] and CGL_RS04180 [WP_011013915.1] | -
b-ketoacyl synthetase (n-C18:1) | 15 NADPH + Acetyl-CoA + 22 H+ + 8 Malonyl-CoA => 7 H2O + 15 NADP + 9 CoA + 8 CO2 + octadecenoate | cytosol | - | - | -
quinone reductase | NADH + H+ + 2-Demethylmenaquinone 8 => NAD + 2-Demethylmenaquinol 8 | cytosol | 1.6.5.2, 1.6.5.3 | CGL_RS07330 [WP_003863745.1] | -
fumarate reductase | Fumarate + 2-Demethylmenaquinol 8 => Succinate + 2-Demethylmenaquinone 8 | cytosol | 1.3.99.1 | - | -